One subsystem of Eubacterium_rectale_M104_1_fna_assembly_RAST_fbamodel_SEED_model (hzauzqy/Exogenous-Nutrients), a genome-scale metabolic model of an organism or community that the file does not name: 122 reactions and 102 genes.
The model file names no subsystems; reactions are grouped by the subsystem or pathway that their identifiers have in BiGG, VMH, KEGG or MetaCyc, so a group may be only a fragment of its pathway.

- NH3 [extracellular_0] <=> NH3 [cytosol_0]. Ammonia transport via diffusion, encoded by COBRAProtein21.
- ATP [cytosol_0] + H2O [cytosol_0] + Phosphate [extracellular_0] => H+ [cytosol_0] + ADP [cytosol_0] + 2 Phosphate [cytosol_0]. phosphate transporting ATPase (EC 3.6.3.27, 3.A.1.7.-, 7.3.2.1), encoded by COBRAProtein29 or COBRAProtein26 or COBRAProtein30 or COBRAProtein36 or COBRAProtein32 or COBRAProtein35 or COBRAProtein34 or COBRAProtein31 or COBRAProtein33 or COBRAProtein37 or COBRAProtein27 or COBRAProtein28.
- Phosphoenolpyruvate [cytosol_0] + D-Glucose [extracellular_0] => Pyruvate [cytosol_0] + D-glucose-6-phosphate [cytosol_0]. D glucose transport via PEP Pyr PTS, encoded by COBRAProtein95 or COBRAProtein94 or COBRAProtein96 or COBRAProtein97 or COBRAProtein93.
- Phosphoenolpyruvate [cytosol_0] + Salicin [extracellular_0] <=> Pyruvate [cytosol_0] + Salicin-6P [cytosol_0]. salicin transport via PEP:Pyr PTS, encoded by COBRAProtein95.
- Phosphoenolpyruvate [cytosol_0] + GLUM [extracellular_0] <=> Pyruvate [cytosol_0] + D-Glucosamine phosphate [cytosol_0]. D-glucosamine transport via PEP:Pyr PTS, encoded by COBRAProtein95.
- Phosphoenolpyruvate [cytosol_0] + D-Fructose [extracellular_0] <=> Pyruvate [cytosol_0] + D-fructose-1-phosphate [cytosol_0]. D-fructose transport via PEP:Pyr PTS, encoded by COBRAProtein95 or COBRAProtein258 or COBRAProtein258 or COBRAProtein258.
- Phosphoenolpyruvate [cytosol_0] + D-Mannitol [extracellular_0] <=> Pyruvate [cytosol_0] + D-mannitol-1-phosphate [cytosol_0]. mannitol transport via PEP:Pyr PTS, encoded by COBRAProtein95.
- Phosphoenolpyruvate [cytosol_0] + Maltose [extracellular_0] <=> Pyruvate [cytosol_0] + maltose-6-phosphate [cytosol_0]. maltose transport via PEP:Pyr PTS, encoded by COBRAProtein95.
- Phosphoenolpyruvate [cytosol_0] + Sucrose [extracellular_0] <=> Pyruvate [cytosol_0] + 6-Phosphosucrose [cytosol_0]. sucrose transport via PEP:Pyr PTS, encoded by COBRAProtein95.
- Phosphoenolpyruvate [cytosol_0] + Dulcose [extracellular_0] <=> Pyruvate [cytosol_0] + Galactitol 1-phosphate [cytosol_0]. Galactitol transport via PEP:Pyr PTS, encoded by COBRAProtein95.
- Phosphoenolpyruvate [cytosol_0] + N-Acetyl-D-glucosamine [extracellular_0] <=> Pyruvate [cytosol_0] + N-Acetyl-D-glucosamine 6-phosphate [cytosol_0]. N-Acetyl-D-glucosamine transport via PEP:Pyr PTS, encoded by COBRAProtein95.
- Phosphoenolpyruvate [cytosol_0] + Ursin [extracellular_0] <=> Pyruvate [cytosol_0] + Arbutin-6P [cytosol_0]. arbutin transport via PEP:Pyr PTS, encoded by COBRAProtein95.
- Phosphoenolpyruvate [cytosol_0] + Sorbitol [extracellular_0] <=> Pyruvate [cytosol_0] + Sorbitol 6-phosphate [cytosol_0]. D-sorbitol transport via PEP:Pyr PTS (periplasm), encoded by COBRAProtein95.
- Phosphoenolpyruvate [cytosol_0] + D-Mannose [extracellular_0] <=> Pyruvate [cytosol_0] + D-mannose-6-phosphate [cytosol_0]. D-mannose transport via PEP:Pyr PTS, encoded by COBRAProtein492 or (COBRAProtein95 and COBRAProtein493) or COBRAProtein494 or COBRAProtein260.
- Phosphoenolpyruvate [cytosol_0] + TRHL [extracellular_0] <=> Pyruvate [cytosol_0] + Trehalose 6-phosphate [cytosol_0]. trehalose transport via PEP:Pyr PTS, encoded by COBRAProtein95.
- Phosphoenolpyruvate [cytosol_0] + CELB [extracellular_0] <=> Pyruvate [cytosol_0] + cellobiose 6-phoshate [cytosol_0]. cellobiose transport via PEP:Pyr PTS, encoded by COBRAProtein640 or COBRAProtein642 or COBRAProtein641.
- O2 [extracellular_0] => O2 [cytosol_0]. O2 transport via diffusion, encoded by unknown gene.
- CO2 [extracellular_0] <=> CO2 [cytosol_0]. CO2 transporter via diffusion, encoded by unknown gene.
- Methane [extracellular_0] <=> Methane [cytosol_0]. Methane Transport, encoded by unknown gene.
- 2 H+ [cytosol_0] + Na+ [extracellular_0] <=> Na+ [cytosol_0] + 2 H+ [extracellular_0]. Proton sodium antiport, encoded by COBRAProtein118 or COBRAProtein112 or COBRAProtein116 or COBRAProtein113 or COBRAProtein115 or COBRAProtein114 or COBRAProtein117 or COBRAProtein119 or COBRAProtein117 or COBRAProtein119.
- H2 [cytosol_0] <=> H2 [extracellular_0]. hydrogen transport via diffusion (extracellular to periplasm), encoded by unknown gene.
- H2O [extracellular_0] <=> H2O [cytosol_0]. H2Ot5, encoded by unknown gene.
- Ethanol [cytosol_0] => Ethanol [extracellular_0]. ethanol transport via diffusion (extracellular to periplasm), encoded by unknown gene.
- H+ [cytosol_0] + Acetate [cytosol_0] => H+ [extracellular_0] + Acetate [extracellular_0]. acetate reversible transport via proton symport (EC 2.A.1.13.-), encoded by unknown gene.
- ATP [cytosol_0] + H2O [cytosol_0] + Galactose [extracellular_0] => H+ [cytosol_0] + ADP [cytosol_0] + Phosphate [cytosol_0] + Galactose [cytosol_0]. D galactose transport via ABC system, encoded by COBRAProtein173 or COBRAProtein174 or COBRAProtein171 or COBRAProtein172.
- ATP [cytosol_0] + H2O [cytosol_0] + Pb [cytosol_0] => H+ [cytosol_0] + ADP [cytosol_0] + Phosphate [cytosol_0] + Pb [extracellular_0]. Lead (Pb+2) ABC transporter, encoded by COBRAProtein88 or COBRAProtein89 or COBRAProtein87.
- ATP [cytosol_0] + H2O [cytosol_0] + L-alanylglycine [extracellular_0] => H+ [cytosol_0] + ADP [cytosol_0] + Phosphate [cytosol_0] + L-alanylglycine [cytosol_0]. oligopeptide transporting ATPase (EC 3.6.3.23, 3.A.1.5.-), encoded by COBRAProtein208 or COBRAProtein210 or COBRAProtein209.
- ATP [cytosol_0] + H2O [cytosol_0] + ala-L-Thr-L [extracellular_0] => H+ [cytosol_0] + ADP [cytosol_0] + Phosphate [cytosol_0] + ala-L-Thr-L [cytosol_0]. Dipeptide transport via ABC system (ala-thr) (EC 3.A.1.5.-), encoded by COBRAProtein210 or COBRAProtein208 or COBRAProtein209.
- ATP [cytosol_0] + H2O [cytosol_0] + ala-L-glu-L [extracellular_0] => H+ [cytosol_0] + ADP [cytosol_0] + Phosphate [cytosol_0] + ala-L-glu-L [cytosol_0]. Dipeptide transport via ABC system (ala-glu) (EC 3.A.1.5.-), encoded by COBRAProtein210 or COBRAProtein208 or COBRAProtein209.
- ATP [cytosol_0] + H2O [cytosol_0] + Cd2+ [cytosol_0] => H+ [cytosol_0] + ADP [cytosol_0] + Phosphate [cytosol_0] + Cd2+ [extracellular_0]. Cadmium translocating P type ATPase (EC 3.6.3.3, 3.6.3.46, 3.A.3.-.-), encoded by COBRAProtein88 or COBRAProtein89 or COBRAProtein87.
- ATP [cytosol_0] + H2O [cytosol_0] + LACT [extracellular_0] => H+ [cytosol_0] + ADP [cytosol_0] + Phosphate [cytosol_0] + LACT [cytosol_0]. ATP phosphohydrolase disaccharide importing (EC 3.6.3.18), encoded by COBRAProtein235.
- ATP [cytosol_0] + H2O [cytosol_0] + Cbl [extracellular_0] => H+ [cytosol_0] + ADP [cytosol_0] + Phosphate [cytosol_0] + Cbl [cytosol_0]. Cob(1)alamin transport via ABC system (periplasm) (EC 3.6.3.33), encoded by COBRAProtein238 or COBRAProtein236 or COBRAProtein237.
- Ca2+ [cytosol_0] + H+ [extracellular_0] <=> H+ [cytosol_0] + Ca2+ [extracellular_0]. calcium transport in/out via proton antiporter (EC 2.A.19.-.-), encoded by COBRAProtein265 or COBRAProtein264.
- H+ [extracellular_0] + chromate [cytosol_0] <=> H+ [cytosol_0] + chromate [extracellular_0]. chromate transport out via proton antiport (EC 2.A.51.-.-), encoded by COBRAProtein290 or COBRAProtein289.
- ATP [cytosol_0] + H2O [cytosol_0] + Cys-Gly [extracellular_0] => H+ [cytosol_0] + ADP [cytosol_0] + Phosphate [cytosol_0] + Cys-Gly [cytosol_0]. oligopeptide transporting ATPase (EC 3.6.3.23, 3.A.1.5.-), encoded by COBRAProtein210 or COBRAProtein208 or COBRAProtein209.
- Ornithine [cytosol_0] + L-Arginine [extracellular_0] <=> L-Arginine [cytosol_0] + Ornithine [extracellular_0]. arginine/ornithine antiporter (periplasm), encoded by COBRAProtein294 or COBRAProtein295.
- H+ [extracellular_0] + L-Arginine [extracellular_0] <=> H+ [cytosol_0] + L-Arginine [cytosol_0]. ARGt2, encoded by unknown gene.
- H+ [extracellular_0] + K+ [extracellular_0] <=> H+ [cytosol_0] + K+ [cytosol_0]. potassium irreversible transport via proton symporter (EC 2.A.37.-.-), encoded by COBRAProtein301 or COBRAProtein300.
- ATP [cytosol_0] + H2O [cytosol_0] + Gly-Met [extracellular_0] => H+ [cytosol_0] + ADP [cytosol_0] + Phosphate [cytosol_0] + Gly-Met [cytosol_0]. oligopeptide transporting ATPase (EC 3.6.3.23, 3.A.1.5.-), encoded by COBRAProtein208 or COBRAProtein210 or COBRAProtein209.
- ATP [cytosol_0] + H2O [cytosol_0] + L-Methionine [extracellular_0] => H+ [cytosol_0] + ADP [cytosol_0] + Phosphate [cytosol_0] + L-Methionine [cytosol_0]. nonpolar amino acid transporting ATPase (EC 3.6.3.22), encoded by COBRAProtein313.
- H+ [extracellular_0] + L-Methionine [extracellular_0] <=> H+ [cytosol_0] + L-Methionine [cytosol_0]. L-methionine reversible transport via proton symport, encoded by unknown gene.
- ATP [cytosol_0] + H2O [cytosol_0] + Zn2+ [extracellular_0] => H+ [cytosol_0] + ADP [cytosol_0] + Phosphate [cytosol_0] + Zn2+ [cytosol_0]. zinc transport via ABC system (EC 3.A.1.15.-, 7.2.2.s), encoded by COBRAProtein322.
- ATP [cytosol_0] + H2O [cytosol_0] + ala-L-asp-L [extracellular_0] => H+ [cytosol_0] + ADP [cytosol_0] + Phosphate [cytosol_0] + ala-L-asp-L [cytosol_0]. oligopeptide transporting ATPase (EC 3.6.3.23, 3.A.1.5.-), encoded by COBRAProtein210 or COBRAProtein208 or COBRAProtein209.
- H+ [extracellular_0] + Melibiose [extracellular_0] <=> H+ [cytosol_0] + Melibiose [cytosol_0]. melibiose transport in via symport, encoded by COBRAProtein340.
- ATP [cytosol_0] + H2O [cytosol_0] + Gly-Phe [extracellular_0] => H+ [cytosol_0] + ADP [cytosol_0] + Phosphate [cytosol_0] + Gly-Phe [cytosol_0]. Gly-Phe ABC transporters (EC 3.A.1.5.-), encoded by COBRAProtein210 or COBRAProtein208 or COBRAProtein209.
- H+ [extracellular_0] + Xylose [extracellular_0] <=> H+ [cytosol_0] + Xylose [cytosol_0]. D-xylose transport in via proton symport, encoded by COBRAProtein358 or COBRAProtein356 or COBRAProtein357.
- H+ [extracellular_0] + L-Alanine [extracellular_0] <=> H+ [cytosol_0] + L-Alanine [cytosol_0]. L-alanine transport in via proton symport, encoded by COBRAProtein371.
- ATP [cytosol_0] + H2O [cytosol_0] + Gly-Cys [extracellular_0] => H+ [cytosol_0] + ADP [cytosol_0] + Phosphate [cytosol_0] + Gly-Cys [cytosol_0]. Gly-Cys ABC transporters (EC 3.A.1.5.-), encoded by COBRAProtein208 or COBRAProtein210 or COBRAProtein209 or COBRAProtein374 or COBRAProtein373.
- ATP [cytosol_0] + H2O [cytosol_0] + Putrescine [extracellular_0] => H+ [cytosol_0] + ADP [cytosol_0] + Phosphate [cytosol_0] + Putrescine [cytosol_0]. putrescine transport via ABC system (EC 3.6.3.31), encoded by COBRAProtein351 or COBRAProtein352 or COBRAProtein351 or COBRAProtein353.
- H+ [extracellular_0] + Putrescine [extracellular_0] <=> H+ [cytosol_0] + Putrescine [cytosol_0]. Transport of putrescine extracellular, encoded by unknown gene.
- H+ [extracellular_0] + XAN [extracellular_0] <=> H+ [cytosol_0] + XAN [cytosol_0]. Xanthine ion-coupled transport (EC 2.A.40.-.-), encoded by COBRAProtein457.
- ATP [cytosol_0] + H2O [cytosol_0] + Gly-Gln [extracellular_0] => H+ [cytosol_0] + ADP [cytosol_0] + Phosphate [cytosol_0] + Gly-Gln [cytosol_0]. oligopeptide transporting ATPase (EC 3.6.3.23, 3.A.1.5.-), encoded by COBRAProtein210 or COBRAProtein208 or COBRAProtein209.
- H+ [extracellular_0] + Riboflavin [extracellular_0] <=> H+ [cytosol_0] + Riboflavin [cytosol_0]. riboflavin transport in via proton symport, encoded by COBRAProtein462.
- ATP [cytosol_0] + H2O [cytosol_0] + L-Arabinose [extracellular_0] => H+ [cytosol_0] + ADP [cytosol_0] + Phosphate [cytosol_0] + L-Arabinose [cytosol_0]. L arabinose transport via ABC system, encoded by COBRAProtein470.
- ATP [cytosol_0] + H2O [cytosol_0] + Vitamin B12r [extracellular_0] => H+ [cytosol_0] + ADP [cytosol_0] + Phosphate [cytosol_0] + Vitamin B12r [cytosol_0]. ATP phosphohydrolase vitamin B12 importing (EC 3.6.3.33), encoded by COBRAProtein238.
- H+ [extracellular_0] + D-Alanine [extracellular_0] <=> H+ [cytosol_0] + D-Alanine [cytosol_0]. D alanine transport via proton symport (EC 2.A.3.1.-), encoded by COBRAProtein371.
- Fe2+ [cytosol_0] <=> Fe2+ [extracellular_0]. iron (II) transport via diffusion (extracellular to periplasm), encoded by COBRAProtein503 or COBRAProtein504.
- ATP [cytosol_0] + H2O [cytosol_0] + Maltose [extracellular_0] => H+ [cytosol_0] + ADP [cytosol_0] + Maltose [cytosol_0] + Phosphate [cytosol_0]. Maltose-ABC transport (EC 3.6.3.18, 3.6.3.19, 3.A.1.1.-), encoded by COBRAProtein522 or COBRAProtein516 or COBRAProtein519 or COBRAProtein520 or COBRAProtein511 or COBRAProtein523 or COBRAProtein518 or COBRAProtein513 or COBRAProtein515 or COBRAProtein517 or COBRAProtein514 or COBRAProtein524 or COBRAProtein521 or COBRAProtein512 or COBRAProtein510.
- Na+ [extracellular_0] + L-Alanine [extracellular_0] => Na+ [cytosol_0] + L-Alanine [cytosol_0]. Alanine Sodium symporter, encoded by COBRAProtein371.
- ATP [cytosol_0] + H2O [cytosol_0] + Gly-Tyr [extracellular_0] => H+ [cytosol_0] + ADP [cytosol_0] + Phosphate [cytosol_0] + Gly-Tyr [cytosol_0]. Gly-Try ABC transporters (EC 3.A.1.5.-), encoded by COBRAProtein208 or COBRAProtein210 or COBRAProtein209.
- ATP [cytosol_0] + H2O [cytosol_0] + Sulfate [extracellular_0] => H+ [cytosol_0] + ADP [cytosol_0] + Phosphate [cytosol_0] + Sulfate [cytosol_0]. sulfate transporting ATPase (EC 3.6.3.25), encoded by COBRAProtein551 and COBRAProtein549 and COBRAProtein550.
- ATP [cytosol_0] + H2O [cytosol_0] + fe3 [extracellular_0] => H+ [cytosol_0] + ADP [cytosol_0] + Phosphate [cytosol_0] + fe3 [cytosol_0]. ATP phosphohydrolase ferric ion transporting (EC 3.6.3.30, 7.2.2.e), encoded by unknown gene.
- Co2+ [cytosol_0] <=> Co2+ [extracellular_0]. cobalt (Co+2) transport via diffusion (extracellular to periplasm), encoded by COBRAProtein556.
- ATP [cytosol_0] + H2O [cytosol_0] + Hg2+ [cytosol_0] => H+ [cytosol_0] + ADP [cytosol_0] + Phosphate [cytosol_0] + Hg2+ [extracellular_0]. Mercury (Hg+2) ABC transporter (periplasm), encoded by COBRAProtein88 or COBRAProtein89 or COBRAProtein87.
- ATP [cytosol_0] + H2O [cytosol_0] + Ala-Leu [extracellular_0] => H+ [cytosol_0] + ADP [cytosol_0] + Phosphate [cytosol_0] + Ala-Leu [cytosol_0]. oligopeptide transporting ATPase (EC 3.6.3.23, 3.A.1.5.-), encoded by COBRAProtein210 or COBRAProtein208 or COBRAProtein209.
- ATP [cytosol_0] + H2O [cytosol_0] + gly-asp-L [extracellular_0] => H+ [cytosol_0] + ADP [cytosol_0] + Phosphate [cytosol_0] + gly-asp-L [cytosol_0]. oligopeptide transporting ATPase (EC 3.6.3.23), encoded by COBRAProtein208 or COBRAProtein210 or COBRAProtein209.
- ATP [cytosol_0] + H2O [cytosol_0] + gly-pro-L [extracellular_0] => H+ [cytosol_0] + ADP [cytosol_0] + Phosphate [cytosol_0] + gly-pro-L [cytosol_0]. Dipeptide transport via ABC system (gly-pro-L) (EC 3.A.1.5.-), encoded by COBRAProtein208 or COBRAProtein210 or COBRAProtein209.
- ATP [cytosol_0] + H2O [cytosol_0] + H2S2O3 [extracellular_0] => H+ [cytosol_0] + ADP [cytosol_0] + Phosphate [cytosol_0] + H2S2O3 [cytosol_0]. thiosulfate transport via ABC system (EC 3.6.3.25, 7.3.2.d), encoded by COBRAProtein549.
- ATP [cytosol_0] + H2O [cytosol_0] + Gly-Leu [extracellular_0] => H+ [cytosol_0] + ADP [cytosol_0] + Phosphate [cytosol_0] + Gly-Leu [cytosol_0]. Gly-Leu ABC transporters (EC 3.A.1.5.-), encoded by COBRAProtein210 or COBRAProtein208 or COBRAProtein209.
- ATP [cytosol_0] + H2O [cytosol_0] + BIOT [extracellular_0] => H+ [cytosol_0] + ADP [cytosol_0] + Phosphate [cytosol_0] + BIOT [cytosol_0]. Biotin ABC transporter, encoded by COBRAProtein604 or COBRAProtein605.
- H+ [extracellular_0] + BIOT [extracellular_0] <=> H+ [cytosol_0] + BIOT [cytosol_0]. Biotin uptake, encoded by unknown gene.
- ATP [cytosol_0] + H2O [cytosol_0] + Vitamin B12 [extracellular_0] => H+ [cytosol_0] + ADP [cytosol_0] + Phosphate [cytosol_0] + Vitamin B12 [cytosol_0]. Vitamin ABC transport, encoded by COBRAProtein238 or COBRAProtein236 or COBRAProtein237.
- ATP [cytosol_0] + H2O [cytosol_0] + gly-glu-L [extracellular_0] => H+ [cytosol_0] + ADP [cytosol_0] + Phosphate [cytosol_0] + gly-glu-L [cytosol_0]. Dipeptide transport via ABC system (gly-glu), encoded by COBRAProtein208 or COBRAProtein210 or COBRAProtein209.
- ATP [cytosol_0] + H2O [cytosol_0] + Ala-Gln [extracellular_0] => H+ [cytosol_0] + ADP [cytosol_0] + Phosphate [cytosol_0] + Ala-Gln [cytosol_0]. oligopeptide transporting ATPase (EC 3.6.3.23, 3.A.1.5.-), encoded by COBRAProtein210 or COBRAProtein208 or COBRAProtein209.
- H+ [extracellular_0] + Uracil [extracellular_0] <=> H+ [cytosol_0] + Uracil [cytosol_0]. Uracil permease (EC 2.A.40.-.-), encoded by COBRAProtein622 or COBRAProtein457.
- ATP [cytosol_0] + H2O [cytosol_0] + met-L-ala-L [extracellular_0] => H+ [cytosol_0] + ADP [cytosol_0] + Phosphate [cytosol_0] + met-L-ala-L [cytosol_0]. Dipeptide transport via ABC system (met-ala) (EC 3.A.1.5.-), encoded by COBRAProtein210 or COBRAProtein208 or COBRAProtein209.
- ATP [cytosol_0] + H2O [cytosol_0] + gly-asn-L [extracellular_0] => H+ [cytosol_0] + ADP [cytosol_0] + Phosphate [cytosol_0] + gly-asn-L [cytosol_0]. Dipeptide transport via ABC system (gly-asn) (EC 3.A.1.5.-), encoded by COBRAProtein210 or COBRAProtein208 or COBRAProtein209.
- Methanol [extracellular_0] <=> Methanol [cytosol_0]. Methanol diffusion, encoded by unknown gene.
- K+ [cytosol_0] => K+ [extracellular_0]. Potassium uptake (EC 1.A.1.-.-), encoded by COBRAProtein626.
- ATP [cytosol_0] + H2O [cytosol_0] + Ala-His [extracellular_0] => H+ [cytosol_0] + ADP [cytosol_0] + Phosphate [cytosol_0] + Ala-His [cytosol_0]. oligopeptide transporting ATPase (EC 3.6.3.23, 3.A.1.5.-), encoded by COBRAProtein208 or COBRAProtein210 or COBRAProtein209.
- ATP [cytosol_0] + H2O [cytosol_0] + Sucrose [extracellular_0] => H+ [cytosol_0] + ADP [cytosol_0] + Phosphate [cytosol_0] + Sucrose [cytosol_0]. ATP phosphohydrolase (disaccharide-importing) (EC 3.6.3.18), encoded by COBRAProtein663 or COBRAProtein664 or COBRAProtein662.
- ATP [cytosol_0] + H2O [cytosol_0] + Calomide [extracellular_0] => H+ [cytosol_0] + ADP [cytosol_0] + Phosphate [cytosol_0] + Calomide [cytosol_0]. Adenosylcobalamin transport via ABC system (periplasm) (EC 3.6.3.33), encoded by COBRAProtein238 or COBRAProtein237 or COBRAProtein236.
- ATP [cytosol_0] + H2O [cytosol_0] + Ala-Ala [extracellular_0] => H+ [cytosol_0] + ADP [cytosol_0] + Phosphate [cytosol_0] + Ala-Ala [cytosol_0]. D-alanyl-D-alanine (DalaDala) transport via ABC system (periplasm) (EC 3.6.3.23), encoded by COBRAProtein209.
- H+ [extracellular_0] + L-Phenylalanine [extracellular_0] <=> H+ [cytosol_0] + L-Phenylalanine [cytosol_0]. PHEt6 (EC 2.A.3.1.-), encoded by unknown gene.
- H+ [extracellular_0] + L-Isoleucine [extracellular_0] <=> H+ [cytosol_0] + L-Isoleucine [cytosol_0]. Branched chain amino acid:H+ symporter (Isoleucine), encoded by unknown gene.
- H+ [extracellular_0] + L-Glutamine [extracellular_0] <=> H+ [cytosol_0] + L-Glutamine [cytosol_0]. L-glutamine reversible transport via proton symport, encoded by unknown gene.
- H+ [extracellular_0] + L-Valine [extracellular_0] <=> H+ [cytosol_0] + L-Valine [cytosol_0]. L-valine transport in via proton symport, encoded by unknown gene.
- H+ [extracellular_0] + Thiamin [extracellular_0] <=> H+ [cytosol_0] + Thiamin [cytosol_0]. Thiamine transporter, encoded by unknown gene.
- H+ [extracellular_0] + L-Asparagine [extracellular_0] <=> H+ [cytosol_0] + L-Asparagine [cytosol_0]. L-asparagine transport in via proton symport, encoded by unknown gene.
- Niacin [extracellular_0] <=> Niacin [cytosol_0]. Nicotinate transport Plasma membrane, encoded by unknown gene.
- H+ [extracellular_0] + L-Aspartate [extracellular_0] <=> H+ [cytosol_0] + L-Aspartate [cytosol_0]. Aspartate-H+ symport, encoded by unknown gene.
- H+ [extracellular_0] + L-Tryptophan [extracellular_0] <=> H+ [cytosol_0] + L-Tryptophan [cytosol_0]. L-tryptophan transport in via proton symport (EC 2.A.3.1.-), encoded by unknown gene.
- H+ [extracellular_0] + L-Serine [extracellular_0] <=> H+ [cytosol_0] + L-Serine [cytosol_0]. SERt2 (EC 2.A.42.-.-), encoded by unknown gene.
- H+ [extracellular_0] + L-Leucine [extracellular_0] <=> H+ [cytosol_0] + L-Leucine [cytosol_0]. Branched chain amino acid:H+ symporter (Leucine), encoded by unknown gene.
- Pyridoxal [extracellular_0] <=> Pyridoxal [cytosol_0]. Pyridoxal transport, encoded by unknown gene.
- H+ [extracellular_0] + L-Histidine [extracellular_0] <=> H+ [cytosol_0] + L-Histidine [cytosol_0]. HISt2, encoded by unknown gene.
- H+ [extracellular_0] + L-Cysteine [extracellular_0] <=> H+ [cytosol_0] + L-Cysteine [cytosol_0]. L-cysteine reversible transport via proton symport, encoded by unknown gene.
- H+ [extracellular_0] + L-Tyrosine [extracellular_0] <=> H+ [cytosol_0] + L-Tyrosine [cytosol_0]. TYRt6 (EC 2.A.3.1.-), encoded by unknown gene.
- H+ [extracellular_0] + PAN [extracellular_0] <=> H+ [cytosol_0] + PAN [cytosol_0]. Pantothenate reversible transport via proton symport, encoded by unknown gene.
- ATP [cytosol_0] + H2O [cytosol_0] + Heme [extracellular_0] <=> H+ [cytosol_0] + ADP [cytosol_0] + Phosphate [cytosol_0] + Heme [cytosol_0]. Heme transport via ABC system, encoded by unknown gene.
- H+ [extracellular_0] + Folate [extracellular_0] <=> H+ [cytosol_0] + Folate [cytosol_0]. folate transport via proton simport, encoded by unknown gene.
- H+ [extracellular_0] + L-Threonine [extracellular_0] <=> H+ [cytosol_0] + L-Threonine [cytosol_0]. THRt2, encoded by unknown gene.
- H+ [extracellular_0] + S-Adenosyl-L-methionine [extracellular_0] <=> H+ [cytosol_0] + S-Adenosyl-L-methionine [cytosol_0]. S adenosylmethionine permease SAM3, encoded by unknown gene.
- L-Lysine [cytosol_0] + H+ [extracellular_0] <=> H+ [cytosol_0] + L-Lysine [extracellular_0]. L lysine transport out via proton antiport reversible, encoded by unknown gene.
- TTP [extracellular_0] => TTP [cytosol_0]. dTTP reversible uniport, encoded by unknown gene.
- NAD [cytosol_0] + 2-Demethylmenaquinol 8 [cytosol_0] + 2.8 H+ [extracellular_0] => 3.8 H+ [cytosol_0] + NADH [cytosol_0] + 2-Demethylmenaquinone 8 [cytosol_0]. NADH dehydrogenase (demethylmenaquinone-8 & 2.8 protons) (EC 1.6.5.3), encoded by unknown gene.
- H+ [extracellular_0] + Mn2+ [extracellular_0] => H+ [cytosol_0] + Mn2+ [cytosol_0]. manganese transport in via proton symport (EC 2.A.55.-.-), encoded by unknown gene.
- H+ [cytosol_0] + 2 Cl- [extracellular_0] => H+ [extracellular_0] + 2 Cl- [cytosol_0]. Chlorideproton antiport, encoded by unknown gene.
- 1,2-Diacyl-sn-glycerol dioctadecanoyl [extracellular_0] => 1,2-Diacyl-sn-glycerol dioctadecanoyl [cytosol_0]. 1,2 diacylglycerol transport via flipping (periplasm to cytoplasm, n-C18:0), encoded by unknown gene.
- H+ [extracellular_0] + 5-Aminolevulinate [extracellular_0] => H+ [cytosol_0] + 5-Aminolevulinate [cytosol_0]. GABA specific permease, encoded by unknown gene.
- ATP [cytosol_0] + H2O [cytosol_0] + Cu2+ [cytosol_0] => H+ [cytosol_0] + ADP [cytosol_0] + Phosphate [cytosol_0] + Cu2+ [extracellular_0]. Copper transporting ATPase (EC 3.6.3.-, 3.6.3.4, 3.A.3.-.-), encoded by COBRAProtein88 or COBRAProtein89 or COBRAProtein87.
- ATP [cytosol_0] + H2O [cytosol_0] + Cu2+ [extracellular_0] => H+ [cytosol_0] + ADP [cytosol_0] + Phosphate [cytosol_0] + Cu2+ [cytosol_0]. Copper transport via ABC system, encoded by COBRAProtein87 or COBRAProtein89 or COBRAProtein88.
- L-Proline [extracellular_0] + Na+ [extracellular_0] <=> L-Proline [cytosol_0] + Na+ [cytosol_0]. Na plus Proline L symporter, encoded by COBRAProtein225.
- H+ [cytosol_0] + L-Proline [cytosol_0] => L-Proline [extracellular_0] + H+ [extracellular_0]. L-proline transport in via proton symport, encoded by unknown gene.
- Na+ [extracellular_0] + L-Glutamate [extracellular_0] <=> L-Glutamate [cytosol_0] + Na+ [cytosol_0]. Na plus glutamate symport, encoded by COBRAProtein259.
- H+ [cytosol_0] + L-Glutamate [cytosol_0] => L-Glutamate [extracellular_0] + H+ [extracellular_0]. GLUt2, encoded by unknown gene.
- ATP [cytosol_0] + H2O [cytosol_0] + Spermidine [extracellular_0] => H+ [cytosol_0] + ADP [cytosol_0] + Phosphate [cytosol_0] + Spermidine [cytosol_0]. spermidine transport via ABC system (EC 3.6.3.31), encoded by COBRAProtein351 or COBRAProtein352 or COBRAProtein351 or COBRAProtein353.
- H+ [extracellular_0] + Spermidine [cytosol_0] <=> H+ [cytosol_0] + Spermidine [extracellular_0]. spermidine transport in via proton antiport, encoded by unknown gene.
- Na+ [extracellular_0] + Glycine [extracellular_0] <=> Glycine [cytosol_0] + Na+ [cytosol_0]. glycine transport in via sodium symport (periplasm), encoded by COBRAProtein487.
- H+ [cytosol_0] + Glycine [cytosol_0] => H+ [extracellular_0] + Glycine [extracellular_0]. glycine transport in/out via proton symport (EC 2.A.3.1.-), encoded by unknown gene.
- ATP [cytosol_0] + H2O [cytosol_0] + Mg [extracellular_0] => H+ [cytosol_0] + ADP [cytosol_0] + Phosphate [cytosol_0] + Mg [cytosol_0]. Mg2 plus importing ATPase (EC 3.6.3.2, 7.2.2.m), encoded by unknown gene.
- Mg [cytosol_0] <=> Mg [extracellular_0]. magnesium transport in/out via permease (no H+) (EC 1.A.35.-.-), encoded by COBRAProtein556.

Genes: COBRAProtein21, COBRAProtein29, COBRAProtein26, COBRAProtein30, COBRAProtein36, COBRAProtein32, COBRAProtein35, COBRAProtein34, COBRAProtein31, COBRAProtein33, COBRAProtein37, COBRAProtein27, COBRAProtein28, COBRAProtein88, COBRAProtein89, COBRAProtein87, COBRAProtein95, COBRAProtein94, COBRAProtein96, COBRAProtein97, COBRAProtein93, COBRAProtein118, COBRAProtein112, COBRAProtein116, COBRAProtein113, COBRAProtein115, COBRAProtein114, COBRAProtein117, COBRAProtein119, COBRAProtein173, COBRAProtein174, COBRAProtein171, COBRAProtein172, COBRAProtein208, COBRAProtein210, COBRAProtein209, COBRAProtein225, COBRAProtein235, COBRAProtein238, COBRAProtein236, COBRAProtein237, COBRAProtein258, COBRAProtein259, COBRAProtein265, COBRAProtein264, COBRAProtein290, COBRAProtein289, COBRAProtein294, COBRAProtein295, COBRAProtein301, COBRAProtein300, COBRAProtein313, COBRAProtein322, COBRAProtein340, COBRAProtein351, COBRAProtein352, COBRAProtein353, COBRAProtein358, COBRAProtein356, COBRAProtein357, COBRAProtein371, COBRAProtein374, COBRAProtein373, COBRAProtein457, COBRAProtein462, COBRAProtein470, COBRAProtein487, COBRAProtein492, COBRAProtein493, COBRAProtein494, COBRAProtein260, COBRAProtein503, COBRAProtein504, COBRAProtein522, COBRAProtein516, COBRAProtein519, COBRAProtein520, COBRAProtein511, COBRAProtein523, COBRAProtein518, COBRAProtein513, COBRAProtein515, COBRAProtein517, COBRAProtein514, COBRAProtein524, COBRAProtein521, COBRAProtein512, COBRAProtein510, COBRAProtein551, COBRAProtein549, COBRAProtein550, COBRAProtein556, COBRAProtein604, COBRAProtein605, COBRAProtein622, COBRAProtein626, COBRAProtein640, COBRAProtein642, COBRAProtein641, COBRAProtein663, COBRAProtein664, COBRAProtein662

Subsystem: Transport